Biosynthesis of amino acids - Pirellulimonas nuda
KEGG pathway pnd01230
Organism: Pirellulimonas nuda (Prokaryotes > Bacteria > Planctomycetota > Pirellulimonas)
Derived from the reference map by orthology, which does not show that the pathway is active here.
Class: Pathway map

This map presents a modular architecture of the biosynthesis pathways of twenty amino acids, which may be viewed as consisting of the core part and its extensions. The core part is the KEGG module for conversion of three-carbon compounds from glyceraldehyde-3P to pyruvate, together with the pathways around serine and glycine. This KEGG module is the most conserved one in the KEGG MODULE database and is found in almost all the completely sequenced genomes. The extensions are the pathways containing the reaction modules RM001, RM033, RM032, and RM002 for biosynthesis of branched-chain amino acids (left) and basic amino acids (bottom), and the pathways for biosynthesis of histidine and aromatic amino acids (top right). It is interesting to note that the so-called essential amino acids that cannot be synthesized in human and other organisms generally appear in these extensions. Furthermore, the bottom extension of basic amino acids appears to be most divergent containing multiple pathways for lysine biosynthesis and multiple gene sets for arginine biosynthesis.

Valine/isoleucine biosynthesis, pyruvate => valine / 2-oxobutanoate => isoleucine (module M00019, complete in this genome):
Step 1: Pyruvate => (S)-2-Acetolactate. (S)-2-Acetolactate + CO2 <=> 2 Pyruvate (R00226, EC 2.2.1.6). Catalysed by acetolactate synthase I/II/III large subunit: ilvB (Pla175_00270), budB (Pla175_01210); acetolactate synthase I/III small subunit: ilvH (Pla175_05770).
Step 2: (S)-2-Acetolactate <=> 3-Hydroxy-3-methyl-2-oxobutanoic acid (R05071, EC 1.1.1.86). Catalysed by ketol-acid reductoisomerase: ilvC (Pla175_05780).
Step 3: 3-Hydroxy-3-methyl-2-oxobutanoic acid => (R)-2,3-Dihydroxy-3-methylbutanoate. (R)-2,3-Dihydroxy-3-methylbutanoate + NADP+ <=> 3-Hydroxy-3-methyl-2-oxobutanoic acid + NADPH + H+ (R04440, EC 1.1.1.86). Catalysed by ketol-acid reductoisomerase: ilvC.
* Alternative to steps 2-3: (S)-2-Acetolactate => (R)-2,3-Dihydroxy-3-methylbutanoate. (R)-2,3-Dihydroxy-3-methylbutanoate + NADP+ <=> (S)-2-Acetolactate + NADPH + H+ (R04439, EC 1.1.1.86). Catalysed by ketol-acid reductoisomerase: ilvC.
Step 4: (R)-2,3-Dihydroxy-3-methylbutanoate => 3-Methyl-2-oxobutanoic acid. (R)-2,3-Dihydroxy-3-methylbutanoate <=> 3-Methyl-2-oxobutanoic acid + H2O (R04441, EC 4.2.1.9). Catalysed by dihydroxy-acid dehydratase: ilvD (Pla175_16980).
Step 5: 3-Methyl-2-oxobutanoic acid <=> L-Valine. L-Valine + 2-Oxoglutarate <=> 3-Methyl-2-oxobutanoic acid + L-Glutamate (R01214, EC 2.6.1.42). Catalysed by branched-chain amino acid aminotransferase: ilvE (Pla175_36120).
Step 6: New starting compound: 2-Oxobutanoate => (S)-2-Aceto-2-hydroxybutanoate. Pyruvate + 2-Oxobutanoate <=> (S)-2-Aceto-2-hydroxybutanoate + CO2 (R08648, EC 2.2.1.6). Catalysed by acetolactate synthase I/II/III large subunit: ilvB, budB; acetolactate synthase I/III small subunit: ilvH.
Step 7: (S)-2-Aceto-2-hydroxybutanoate <=> (R)-3-Hydroxy-3-methyl-2-oxopentanoate (R05069, EC 1.1.1.86). Catalysed by ketol-acid reductoisomerase: ilvC.
Step 8: (R)-3-Hydroxy-3-methyl-2-oxopentanoate => (R)-2,3-Dihydroxy-3-methylpentanoate. (R)-2,3-Dihydroxy-3-methylpentanoate + NADP+ <=> (R)-3-Hydroxy-3-methyl-2-oxopentanoate + NADPH + H+ (R05068, EC 1.1.1.86). Catalysed by ketol-acid reductoisomerase: ilvC.
Step 9: (R)-2,3-Dihydroxy-3-methylpentanoate => (S)-3-Methyl-2-oxopentanoic acid. (R)-2,3-Dihydroxy-3-methylpentanoate <=> (S)-3-Methyl-2-oxopentanoic acid + H2O (R05070, EC 4.2.1.9). Catalysed by dihydroxy-acid dehydratase: ilvD.
Step 10: (S)-3-Methyl-2-oxopentanoic acid <=> L-Isoleucine. L-Isoleucine + 2-Oxoglutarate <=> (S)-3-Methyl-2-oxopentanoic acid + L-Glutamate (R02199, EC 2.6.1.42). Catalysed by branched-chain amino acid aminotransferase: ilvE.

Lysine biosynthesis, DAP aminotransferase pathway, aspartate => lysine (module M00527, complete in this genome):
Step 1: L-Aspartate => 4-Phospho-L-aspartate. ATP + L-Aspartate <=> ADP + 4-Phospho-L-aspartate (R00480, EC 2.7.2.4). Catalysed by aspartate kinase: lysC (Pla175_41080).
Step 2: 4-Phospho-L-aspartate => L-Aspartate 4-semialdehyde. L-Aspartate 4-semialdehyde + Orthophosphate + NADP+ <=> 4-Phospho-L-aspartate + NADPH + H+ (R02291, EC 1.2.1.11). Catalysed by aspartate-semialdehyde dehydrogenase: asd2 (Pla175_17270).
Step 3: L-Aspartate 4-semialdehyde => (2S,4S)-4-Hydroxy-2,3,4,5-tetrahydrodipicolinate. L-Aspartate 4-semialdehyde + Pyruvate <=> (2S,4S)-4-Hydroxy-2,3,4,5-tetrahydrodipicolinate + H2O (R10147, EC 4.3.3.7). Catalysed by 4-hydroxy-tetrahydrodipicolinate synthase: yagE_1 (Pla175_32060), dapA_2 (Pla175_32930), yagE_2 (Pla175_43570).
Step 4: (2S,4S)-4-Hydroxy-2,3,4,5-tetrahydrodipicolinate => 2,3,4,5-Tetrahydrodipicolinate. 2,3,4,5-Tetrahydrodipicolinate + NAD+ + H2O <=> (2S,4S)-4-Hydroxy-2,3,4,5-tetrahydrodipicolinate + NADH + H+ (R04198, EC 1.17.1.8). Catalysed by 4-hydroxy-tetrahydrodipicolinate reductase: dapB (Pla175_11380). Alternatively: 2,3,4,5-Tetrahydrodipicolinate + NADP+ + H2O <=> (2S,4S)-4-Hydroxy-2,3,4,5-tetrahydrodipicolinate + NADPH + H+ (R04199, EC 1.17.1.8). Catalysed by 4-hydroxy-tetrahydrodipicolinate reductase: dapB.
Step 5: 2,3,4,5-Tetrahydrodipicolinate => LL-2,6-Diaminoheptanedioate. LL-2,6-Diaminoheptanedioate + 2-Oxoglutarate <=> 2,3,4,5-Tetrahydrodipicolinate + L-Glutamate + H2O (R07613, EC 2.6.1.83). Catalysed by LL-diaminopimelate aminotransferase: dapL (Pla175_45900).
Step 6: LL-2,6-Diaminoheptanedioate <=> meso-2,6-Diaminoheptanedioate (R02735, EC 5.1.1.7). Catalysed by diaminopimelate epimerase: dapF (Pla175_06990).
Step 7: meso-2,6-Diaminoheptanedioate => L-Lysine. meso-2,6-Diaminoheptanedioate <=> L-Lysine + CO2 (R00451, EC 4.1.1.20). Catalysed by diaminopimelate decarboxylase: lysA_1 (Pla175_05230), lysA_2 (Pla175_29440).

Histidine biosynthesis, PRPP => histidine (module M00026, complete in this genome):
Step 1: 5-Phospho-alpha-D-ribose 1-diphosphate => 1-(5-Phospho-D-ribosyl)-ATP. 1-(5-Phospho-D-ribosyl)-ATP + Diphosphate <=> ATP + 5-Phospho-alpha-D-ribose 1-diphosphate (R01071, EC 2.4.2.17). Catalysed by ATP phosphoribosyltransferase: hisG (Pla175_39820).
Step 2: 1-(5-Phospho-D-ribosyl)-ATP => Phosphoribosyl-AMP. 1-(5-Phospho-D-ribosyl)-ATP + H2O <=> Phosphoribosyl-AMP + Diphosphate (R04035, EC 3.6.1.31). Catalysed by phosphoribosyl-ATP pyrophosphohydrolase: hisE (Pla175_39830).
Step 3: Phosphoribosyl-AMP => 5-(5-Phospho-D-ribosylaminoformimino)-1-(5-phosphoribosyl)-imidazole-4-carboxamide. Phosphoribosyl-AMP + H2O <=> 5-(5-Phospho-D-ribosylaminoformimino)-1-(5-phosphoribosyl)-imidazole-4-carboxamide (R04037, EC 3.5.4.19). Catalysed by phosphoribosyl-AMP cyclohydrolase: Pla175_46550.
Step 4: 5-(5-Phospho-D-ribosylaminoformimino)-1-(5-phosphoribosyl)-imidazole-4-carboxamide <=> N-(5'-Phospho-D-1'-ribulosylformimino)-5-amino-1-(5''-phospho-D-ribosyl)-4-imidazolecarboxamide (R04640, EC 5.3.1.16). Catalysed by phosphoribosylformimino-5-aminoimidazole carboxamide ribotide isomerase: hisA (Pla175_14360).
Step 5: N-(5'-Phospho-D-1'-ribulosylformimino)-5-amino-1-(5''-phospho-D-ribosyl)-4-imidazolecarboxamide => D-erythro-1-(Imidazol-4-yl)glycerol 3-phosphate. N-(5'-Phospho-D-1'-ribulosylformimino)-5-amino-1-(5''-phospho-D-ribosyl)-4-imidazolecarboxamide + L-Glutamine <=> D-erythro-1-(Imidazol-4-yl)glycerol 3-phosphate + 1-(5'-Phosphoribosyl)-5-amino-4-imidazolecarboxamide + L-Glutamate (R04558, EC 4.3.2.10). Catalysed by imidazole glycerol-phosphate synthase subunit HisF: hisF (Pla175_02010); imidazole glycerol-phosphate synthase subunit HisH: hisH1 (Pla175_14370).
Step 6: D-erythro-1-(Imidazol-4-yl)glycerol 3-phosphate => 3-(Imidazol-4-yl)-2-oxopropyl phosphate. D-erythro-1-(Imidazol-4-yl)glycerol 3-phosphate <=> 3-(Imidazol-4-yl)-2-oxopropyl phosphate + H2O (R03457, EC 4.2.1.19). Catalysed by imidazoleglycerol-phosphate dehydratase: hisB (Pla175_11490).
Step 7: 3-(Imidazol-4-yl)-2-oxopropyl phosphate => L-Histidinol phosphate. L-Histidinol phosphate + 2-Oxoglutarate <=> 3-(Imidazol-4-yl)-2-oxopropyl phosphate + L-Glutamate (R03243, EC 2.6.1.9). Catalysed by histidinol-phosphate aminotransferase: hisC (Pla175_18350).
Step 8: L-Histidinol phosphate => L-Histidinol. L-Histidinol phosphate + H2O <=> L-Histidinol + Orthophosphate (R03013, EC 3.1.3.15). Catalysed by histidinol-phosphatase: hisN (Pla175_20460).
Step 9: L-Histidinol => L-Histidinal. L-Histidinol + NAD+ <=> L-Histidinal + NADH + H+ (R03012, EC 1.1.1.23). Catalysed by histidinol dehydrogenase: hisD (Pla175_18340).
Step 10: L-Histidinal => L-Histidine. L-Histidinal + H2O + NAD+ <=> L-Histidine + NADH + H+ (R01163, EC 1.1.1.23). Catalysed by histidinol dehydrogenase: hisD.

Shikimate pathway, phosphoenolpyruvate + erythrose-4P => chorismate (module M00022, complete in this genome):
Step 1: Phosphoenolpyruvate + D-Erythrose 4-phosphate => 2-Dehydro-3-deoxy-D-arabino-heptonate 7-phosphate. Phosphoenolpyruvate + D-Erythrose 4-phosphate + H2O <=> 2-Dehydro-3-deoxy-D-arabino-heptonate 7-phosphate + Orthophosphate (R01826, EC 2.5.1.54). Catalysed by 3-deoxy-7-phosphoheptulonate synthase: aroF_2 (Pla175_18300), aroF_3 (Pla175_40800).
Step 2: 2-Dehydro-3-deoxy-D-arabino-heptonate 7-phosphate => 3-Dehydroquinate. 2-Dehydro-3-deoxy-D-arabino-heptonate 7-phosphate <=> 3-Dehydroquinate + Orthophosphate (R03083, EC 4.2.3.4). Catalysed by 3-dehydroquinate synthase: aroB (Pla175_05040).
Step 3: 3-Dehydroquinate => 3-Dehydroshikimate. 3-Dehydroquinate <=> 3-Dehydroshikimate + H2O (R03084, EC 4.2.1.10). Catalysed by 3-dehydroquinate dehydratase / shikimate dehydrogenase: aroE_2 (Pla175_14430).
Step 4: 3-Dehydroshikimate => Shikimate. Shikimate + NADP+ <=> 3-Dehydroshikimate + NADPH + H+ (R02413, EC 1.1.1.25). Catalysed by 3-dehydroquinate dehydratase / shikimate dehydrogenase: aroE_2.
Step 5: Shikimate => Shikimate 3-phosphate. ATP + Shikimate <=> ADP + Shikimate 3-phosphate (R02412, EC 2.7.1.71). Catalysed by shikimate kinase: aroL (Pla175_14410).
Step 6: Shikimate 3-phosphate => 5-O-(1-Carboxyvinyl)-3-phosphoshikimate. Phosphoenolpyruvate + Shikimate 3-phosphate <=> Orthophosphate + 5-O-(1-Carboxyvinyl)-3-phosphoshikimate (R03460, EC 2.5.1.19). Catalysed by 3-phosphoshikimate 1-carboxyvinyltransferase: aroA (Pla175_20780).
Step 7: 5-O-(1-Carboxyvinyl)-3-phosphoshikimate => Chorismate. 5-O-(1-Carboxyvinyl)-3-phosphoshikimate <=> Chorismate + Orthophosphate (R01714, EC 4.2.3.5). Catalysed by chorismate synthase: aroC (Pla175_06750).

Tryptophan biosynthesis, chorismate => tryptophan (module M00023, complete in this genome):
Step 1: Chorismate => Anthranilate. Chorismate + Ammonia <=> Anthranilate + Pyruvate + H2O (R00985, EC 4.1.3.27). Catalysed by anthranilate synthase component I: trpE (Pla175_09610); anthranilate synthase component II: pabA_2 (Pla175_45060). Alternatively: Chorismate + L-Glutamine <=> Anthranilate + Pyruvate + L-Glutamate (R00986, EC 4.1.3.27). Catalysed by anthranilate synthase component I: trpE; anthranilate synthase component II: pabA_2.
Step 2: Anthranilate => N-(5-Phospho-D-ribosyl)anthranilate. N-(5-Phospho-D-ribosyl)anthranilate + Diphosphate <=> Anthranilate + 5-Phospho-alpha-D-ribose 1-diphosphate (R01073, EC 2.4.2.18). Catalysed by anthranilate phosphoribosyltransferase: trpD (Pla175_10190).
Step 3: N-(5-Phospho-D-ribosyl)anthranilate <=> 1-(2-Carboxyphenylamino)-1-deoxy-D-ribulose 5-phosphate (R03509, EC 5.3.1.24). Catalysed by phosphoribosylanthranilate isomerase: trpF (Pla175_45630).
Step 4: 1-(2-Carboxyphenylamino)-1-deoxy-D-ribulose 5-phosphate => Indoleglycerol phosphate. 1-(2-Carboxyphenylamino)-1-deoxy-D-ribulose 5-phosphate <=> Indoleglycerol phosphate + CO2 + H2O (R03508, EC 4.1.1.48). Catalysed by indole-3-glycerol phosphate synthase: trpC (Pla175_42410).
Step 5: Indoleglycerol phosphate => L-Tryptophan. L-Serine + Indoleglycerol phosphate <=> L-Tryptophan + D-Glyceraldehyde 3-phosphate + H2O (R02722, EC 4.2.1.20). Catalysed by tryptophan synthase alpha chain: trpA (Pla175_16900); tryptophan synthase beta chain: trpB (Pla175_16910).

Glycolysis, core module involving three-carbon compounds (module M00002, complete in this genome):
Step 1: Glycerone phosphate <=> D-Glyceraldehyde 3-phosphate. D-Glyceraldehyde 3-phosphate <=> Glycerone phosphate (R01015, EC 5.3.1.1). Catalysed by triosephosphate isomerase (TIM): Pla175_40790.
Step 2: D-Glyceraldehyde 3-phosphate <=> 3-Phospho-D-glyceroyl phosphate. D-Glyceraldehyde 3-phosphate + Orthophosphate + NAD+ <=> 3-Phospho-D-glyceroyl phosphate + NADH + H+ (R01061, EC 1.2.1.12). Catalysed by glyceraldehyde 3-phosphate dehydrogenase (phosphorylating): gapA (Pla175_00850).
Step 3: 3-Phospho-D-glyceroyl phosphate <=> 3-Phospho-D-glycerate. ATP + 3-Phospho-D-glycerate <=> ADP + 3-Phospho-D-glyceroyl phosphate (R01512, EC 2.7.2.3). Catalysed by phosphoglycerate kinase: pgk_tpi (Pla175_48020).
Step 4: 3-Phospho-D-glycerate <=> 2-Phospho-D-glycerate. 2-Phospho-D-glycerate <=> 3-Phospho-D-glycerate (R01518, EC 5.4.2.12). Catalysed by 2,3-bisphosphoglycerate-independent phosphoglycerate mutase: Pla175_09400, Pla175_41060.
Step 5: 2-Phospho-D-glycerate <=> Phosphoenolpyruvate. 2-Phospho-D-glycerate <=> Phosphoenolpyruvate + H2O (R00658, EC 4.2.1.11). Catalysed by enolase 1/2/3: eno (Pla175_14640).
Step 6: Phosphoenolpyruvate => Pyruvate. ATP + Pyruvate <=> ADP + Phosphoenolpyruvate (R00200, EC 2.7.1.40). Catalysed by pyruvate kinase: pyk (Pla175_06690).

Ornithine biosynthesis, glutamate => ornithine (module M00028, complete in this genome):
Step 1: L-Glutamate => N-Acetyl-L-glutamate. Acetyl-CoA + L-Glutamate <=> CoA + N-Acetyl-L-glutamate (R00259, EC 2.3.1.1). Catalysed by glutamate N-acetyltransferase / amino-acid N-acetyltransferase: argJ (Pla175_40710).
Step 2: N-Acetyl-L-glutamate => N-Acetyl-L-glutamate 5-phosphate. ATP + N-Acetyl-L-glutamate <=> ADP + N-Acetyl-L-glutamate 5-phosphate (R02649, EC 2.7.2.8). Catalysed by acetylglutamate kinase: argB (Pla175_10790).
Step 3: N-Acetyl-L-glutamate 5-phosphate => N-Acetyl-L-glutamate 5-semialdehyde. N-Acetyl-L-glutamate 5-semialdehyde + Orthophosphate + NADP+ <=> N-Acetyl-L-glutamate 5-phosphate + NADPH + H+ (R03443, EC 1.2.1.38). Catalysed by N-acetyl-gamma-glutamyl-phosphate reductase: argC (Pla175_40720).
Step 4: N-Acetyl-L-glutamate 5-semialdehyde => N-Acetylornithine. N-Acetylornithine + 2-Oxoglutarate <=> N-Acetyl-L-glutamate 5-semialdehyde + L-Glutamate (R02283, EC 2.6.1.11). Catalysed by acetylornithine/N-succinyldiaminopimelate aminotransferase: argD (Pla175_10800).
Step 5: N-Acetylornithine => L-Ornithine. N-Acetylornithine + L-Glutamate <=> L-Ornithine + N-Acetyl-L-glutamate (R02282, EC 2.3.1.35). Catalysed by glutamate N-acetyltransferase / amino-acid N-acetyltransferase: argJ.

Pentose phosphate pathway, non-oxidative phase, fructose-6P => ribose-5P (module M00007, complete in this genome):
Step 1: D-Fructose 6-phosphate + D-Glyceraldehyde 3-phosphate <=> D-Erythrose 4-phosphate + D-Xylulose 5-phosphate (R01067, EC 2.2.1.1). Catalysed by transketolase: tkt (Pla175_20920), dxs_2 (Pla175_38270), fas2 (Pla175_38280).
Step 2: D-Erythrose 4-phosphate + D-Fructose 6-phosphate <=> Sedoheptulose 7-phosphate + D-Glyceraldehyde 3-phosphate. Sedoheptulose 7-phosphate + D-Glyceraldehyde 3-phosphate <=> D-Erythrose 4-phosphate + D-Fructose 6-phosphate (R08575, EC 2.2.1.2). Catalysed by transaldolase: tal (Pla175_12720).
Step 3: Sedoheptulose 7-phosphate + D-Glyceraldehyde 3-phosphate <=> D-Ribose 5-phosphate + D-Xylulose 5-phosphate (R01641, EC 2.2.1.1). Catalysed by transketolase: tkt, dxs_2, fas2.
Step 4: D-Xylulose 5-phosphate <=> D-Ribulose 5-phosphate. D-Ribulose 5-phosphate <=> D-Xylulose 5-phosphate (R01529, EC 5.1.3.1). Catalysed by ribulose-phosphate 3-epimerase: rpe (Pla175_03590).
Step 5: D-Ribulose 5-phosphate <=> D-Ribose 5-phosphate. D-Ribose 5-phosphate <=> D-Ribulose 5-phosphate (R01056, EC 5.3.1.6). Catalysed by ribose 5-phosphate isomerase B: ywlF (Pla175_40140).

Citrate cycle, first carbon oxidation, oxaloacetate => 2-oxoglutarate (module M00010, complete in this genome):
Step 1: Oxaloacetate + Acetyl-CoA => Citrate. Citrate + CoA <=> Acetyl-CoA + H2O + Oxaloacetate (R00351, EC 2.3.3.1). Catalysed by citrate synthase: gltA2 (Pla175_02530).
Step 2: Citrate => Isocitrate. Citrate <=> cis-Aconitate + H2O (R01325, EC 4.2.1.3). Catalysed by aconitate hydratase A / 2-methylisocitrate dehydratase: acn (Pla175_14330). Then: Isocitrate <=> cis-Aconitate + H2O (R01900, EC 4.2.1.3). Catalysed by aconitate hydratase A / 2-methylisocitrate dehydratase: acn. Alternatively: Citrate <=> Isocitrate (R01324, EC 4.2.1.3). Catalysed by aconitate hydratase A / 2-methylisocitrate dehydratase: acn.
Step 3: Isocitrate => 2-Oxoglutarate. Isocitrate + NADP+ <=> Oxalosuccinate + NADPH + H+ (R01899, EC 1.1.1.42). Catalysed by isocitrate dehydrogenase: icd (Pla175_36050). Then: Oxalosuccinate <=> 2-Oxoglutarate + CO2 (R00268, EC 1.1.1.42). Catalysed by isocitrate dehydrogenase: icd. Alternatively: Isocitrate + NADP+ <=> 2-Oxoglutarate + CO2 + NADPH + H+ (R00267, EC 1.1.1.42). Catalysed by isocitrate dehydrogenase: icd. Alternatively: Isocitrate + NAD+ <=> 2-Oxoglutarate + CO2 + NADH + H+ (R00709, EC 1.1.1.41). Catalysed by isocitrate dehydrogenase (NAD+): hicd (Pla175_09510).

Proline biosynthesis, glutamate => proline (module M00015, complete in this genome):
Step 1: L-Glutamate => L-Glutamyl 5-phosphate. ATP + L-Glutamate <=> ADP + L-Glutamyl 5-phosphate (R00239, EC 2.7.2.11). Catalysed by glutamate 5-kinase: proB (Pla175_16700).
Step 2: L-Glutamyl 5-phosphate => L-Glutamate 5-semialdehyde. L-Glutamate 5-semialdehyde + Orthophosphate + NADP+ <=> L-Glutamyl 5-phosphate + NADPH + H+ (R03313, EC 1.2.1.41). Catalysed by glutamate-5-semialdehyde dehydrogenase: proA (Pla175_00320).
Step 3: L-Glutamate 5-semialdehyde => (S)-1-Pyrroline-5-carboxylate. L-Glutamate 5-semialdehyde <=> (S)-1-Pyrroline-5-carboxylate + H2O (R03314). Non-enzymatic.
Step 4: (S)-1-Pyrroline-5-carboxylate => L-Proline. L-Proline + NADP+ <=> (S)-1-Pyrroline-5-carboxylate + NADPH + H+ (R01251, EC 1.5.1.2). Catalysed by pyrroline-5-carboxylate reductase: proC (Pla175_15410).

Arginine biosynthesis, ornithine => arginine (module M00844, complete in this genome):
Step 1: Carbamoyl phosphate + L-Ornithine => L-Citrulline. Carbamoyl phosphate + L-Ornithine <=> Orthophosphate + L-Citrulline (R01398, EC 2.1.3.3). Catalysed by ornithine carbamoyltransferase: argF (Pla175_10810).
Step 2: L-Citrulline + L-Aspartate => N-(L-Arginino)succinate. ATP + L-Citrulline + L-Aspartate <=> AMP + Diphosphate + N-(L-Arginino)succinate (R01954, EC 6.3.4.5). Catalysed by argininosuccinate synthase: argG (Pla175_18480).
Step 3: N-(L-Arginino)succinate => L-Arginine + Fumarate. N-(L-Arginino)succinate <=> Fumarate + L-Arginine (R01086, EC 4.3.2.1). Catalysed by argininosuccinate lyase: Pla175_07210.

Cysteine biosynthesis, serine => cysteine (module M00021, complete in this genome):
Step 1: L-Serine => O-Acetyl-L-serine. L-Serine + Acetyl-CoA <=> O-Acetyl-L-serine + CoA (R00586, EC 2.3.1.30). Catalysed by serine O-acetyltransferase: cysE (Pla175_09630).
Step 2: O-Acetyl-L-serine + Hydrogen sulfide => L-Cysteine. O-Acetyl-L-serine + Hydrogen sulfide <=> L-Cysteine + Acetate (R00897, EC 2.5.1.47). Catalysed by cysteine synthase: cysK1 (Pla175_33220).

Methionine biosynthesis, aspartate => homoserine => methionine (module M00017, partly present):
Step 1: L-Aspartate => 4-Phospho-L-aspartate. Reaction R00480 (lysC), as in step 1 of module M00527.
Step 2: 4-Phospho-L-aspartate => L-Aspartate 4-semialdehyde. Reaction R02291 (asd2), as in step 2 of module M00527.
Step 3: L-Aspartate 4-semialdehyde => L-Homoserine. L-Homoserine + NAD+ <=> L-Aspartate 4-semialdehyde + NADH + H+ (R01773, EC 1.1.1.3). Catalysed by homoserine dehydrogenase: hom (Pla175_41850). Alternatively: L-Homoserine + NADP+ <=> L-Aspartate 4-semialdehyde + NADPH + H+ (R01775, EC 1.1.1.3). Catalysed by homoserine dehydrogenase: hom.
Step 4: L-Homoserine => O-Succinyl-L-homoserine. Reaction R01777. No gene is listed for this step.
Step 5: O-Succinyl-L-homoserine => L-Cystathionine. O-Succinyl-L-homoserine + L-Cysteine <=> L-Cystathionine + Succinate (R03260, EC 2.5.1.48). Catalysed by cystathionine gamma-synthase: mdeA (Pla175_49700).
Step 6: From the product of step 3: L-Homoserine => O-Phospho-L-homoserine. Reaction R01771. No gene is listed for this step.
Step 7: O-Phospho-L-homoserine => L-Cystathionine. Reaction R13363. No gene is listed for this step.
Step 8: L-Cystathionine => L-Homocysteine. Reaction R01286. No gene is listed for this step.
Step 9: L-Homocysteine => L-Methionine. 5-Methyltetrahydrofolate + L-Homocysteine <=> Tetrahydrofolate + L-Methionine (R00946, EC 2.1.1.13). Catalysed by 5-methyltetrahydrofolate--homocysteine methyltransferase: metH (Pla175_11860).

Phenylalanine biosynthesis, chorismate => phenylpyruvate => phenylalanine (module M00024, partly present):
Step 1: Chorismate <=> Prephenate (R01715, EC 5.4.99.5). Catalysed by chorismate mutase: aroH (Pla175_41660); chorismate mutase / prephenate dehydratase: pheA (Pla175_40810).
Step 2: Prephenate => Phenylpyruvate. Prephenate <=> Phenylpyruvate + H2O + CO2 (R01373, EC 4.2.1.51). Catalysed by chorismate mutase / prephenate dehydratase: pheA.
Step 3: Phenylpyruvate => L-Phenylalanine. L-Phenylalanine + 2-Oxoglutarate <=> Phenylpyruvate + L-Glutamate (R00694, EC 2.6.1.1, 2.6.1.9). Catalysed by aspartate aminotransferase: aspC (Pla175_02780); histidinol-phosphate aminotransferase: hisC.

Isoleucine biosynthesis, pyruvate => 2-oxobutanoate (module M00535, partly present):
Step 1: Pyruvate => (R)-2-Methylmalate. Reaction R07399. No gene is listed for this step.
Step 2: (R)-2-Methylmalate => 2-Methylmaleate. (R)-2-Methylmalate <=> 2-Methylmaleate + H2O (R03896, EC 4.2.1.35). Catalysed by 3-isopropylmalate/(R)-2-methylmalate dehydratase large subunit: leuC (Pla175_10430); 3-isopropylmalate/(R)-2-methylmalate dehydratase small subunit: leuD (Pla175_10450).
Step 3: 2-Methylmaleate => D-erythro-3-Methylmalate. 2-Methylmaleate + H2O <=> D-erythro-3-Methylmalate (R03898, EC 4.2.1.35). Catalysed by 3-isopropylmalate/(R)-2-methylmalate dehydratase large subunit: leuC; 3-isopropylmalate/(R)-2-methylmalate dehydratase small subunit: leuD.
Step 4: D-erythro-3-Methylmalate => 2-Oxobutanoate. 2-Oxobutanoate + CO2 + NADH + H+ <=> D-erythro-3-Methylmalate + NAD+ (R00994, EC 1.1.1.85). Catalysed by 3-isopropylmalate dehydrogenase: ttuC' (Pla175_09460), leuB (Pla175_46100).

Serine biosynthesis, glycerate-3P => serine (module M00020, partly present):
Step 1: 3-Phospho-D-glycerate <=> 3-Phosphonooxypyruvate. 3-Phospho-D-glycerate + NAD+ <=> 3-Phosphonooxypyruvate + NADH + H+ (R01513, EC 1.1.1.95). Catalysed by D-3-phosphoglycerate dehydrogenase / 2-oxoglutarate reductase: serA_1 (Pla175_10680), Pla175_40290.
Step 2: 3-Phosphonooxypyruvate <=> O-Phospho-L-serine. O-Phospho-L-serine + 2-Oxoglutarate <=> 3-Phosphonooxypyruvate + L-Glutamate (R04173, EC 2.6.1.52). Catalysed by phosphoserine aminotransferase: serC (Pla175_10670).
Step 3: O-Phospho-L-serine => L-Serine. Reaction R00582. No gene is listed for this step.

Formaldehyde assimilation, ribulose monophosphate pathway (module M00345, partly present):
Step 1: D-Ribulose 5-phosphate + Formaldehyde <=> D-arabino-Hex-3-ulose 6-phosphate. Reaction R05338. No gene is listed for this step.
Step 2: D-arabino-Hex-3-ulose 6-phosphate <=> D-Fructose 6-phosphate. Reaction R05339. No gene is listed for this step.
Step 3: D-Fructose 6-phosphate <=> D-Fructose 1,6-bisphosphate. ATP + D-Fructose 6-phosphate <=> ADP + D-Fructose 1,6-bisphosphate (R00756, EC 2.7.1.11). Catalysed by 6-phosphofructokinase 1: pfp (Pla175_41110); ATP-dependent phosphofructokinase / diphosphate-dependent phosphofructokinase: pfkA (Pla175_11470), pfkA1_1 (Pla175_24080), pfkA1_2 (Pla175_45690).
Step 4: D-Fructose 1,6-bisphosphate <=> D-Glyceraldehyde 3-phosphate. D-Fructose 1,6-bisphosphate <=> Glycerone phosphate + D-Glyceraldehyde 3-phosphate (R01068, EC 4.1.2.13). Catalysed by fructose-bisphosphate aldolase, class II: fda (Pla175_06920).

Further reactions:
* N-Succinyl-2-L-amino-6-oxoheptanedioate => N-Succinyl-LL-2,6-diaminoheptanedioate. N-Succinyl-LL-2,6-diaminoheptanedioate + 2-Oxoglutarate <=> N-Succinyl-2-L-amino-6-oxoheptanedioate + L-Glutamate (R04475, EC 2.6.1.17). Catalysed by acetylornithine/N-succinyldiaminopimelate aminotransferase: argD.
* L-Methionine => S-Adenosyl-L-methionine. Orthophosphate + Diphosphate + S-Adenosyl-L-methionine <=> ATP + L-Methionine + H2O (R00177, EC 2.5.1.6). Catalysed by S-adenosylmethionine synthetase: metK (Pla175_12260).
* L-Cystathionine => L-Cysteine. L-Cystathionine + H2O <=> L-Cysteine + Ammonia + 2-Oxobutanoate (R01001, EC 4.4.1.1). Catalysed by cystathionine gamma-lyase: metC (Pla175_41500).
* O-Phospho-L-homoserine => L-Threonine. O-Phospho-L-homoserine + H2O <=> L-Threonine + Orthophosphate (R01466, EC 4.2.3.1). Catalysed by threonine synthase: thrC (Pla175_11370).
* 3-(4-Hydroxyphenyl)pyruvate => L-Tyrosine. L-Tyrosine + 2-Oxoglutarate <=> 3-(4-Hydroxyphenyl)pyruvate + L-Glutamate (R00734, EC 2.6.1.1, 2.6.1.9). Catalysed by aspartate aminotransferase: aspC; histidinol-phosphate aminotransferase: hisC.
* L-Arogenate => L-Phenylalanine. L-Arogenate <=> L-Phenylalanine + H2O + CO2 (R00691, EC 4.2.1.51). Catalysed by chorismate mutase / prephenate dehydratase: pheA.
* D-Ribose 5-phosphate => 5-Phospho-alpha-D-ribose 1-diphosphate. ATP + D-Ribose 5-phosphate <=> AMP + 5-Phospho-alpha-D-ribose 1-diphosphate (R01049, EC 2.7.6.1). Catalysed by ribose-phosphate pyrophosphokinase: prs (Pla175_10770).
* 3-Methyl-2-oxobutanoic acid => alpha-Isopropylmalate. alpha-Isopropylmalate + CoA <=> Acetyl-CoA + 3-Methyl-2-oxobutanoic acid + H2O (R01213, EC 2.3.3.13). Catalysed by 2-isopropylmalate synthase: leuA_1 (Pla175_09250), leuA_2 (Pla175_44650).
* alpha-Isopropylmalate => (2R,3S)-3-Isopropylmalate. (2R,3S)-3-Isopropylmalate <=> alpha-Isopropylmalate (R10170, EC 4.2.1.33). Catalysed by 3-isopropylmalate/(R)-2-methylmalate dehydratase large subunit: leuC; 3-isopropylmalate/(R)-2-methylmalate dehydratase small subunit: leuD.
* (2R,3S)-3-Isopropylmalate => 4-Methyl-2-oxopentanoate. (2R,3S)-3-Isopropylmalate + NAD+ <=> 4-Methyl-2-oxopentanoate + CO2 + NADH + H+ (R10052, EC 1.1.1.85). Catalysed by 3-isopropylmalate dehydrogenase: ttuC', leuB.
* L-Aspartate <=> Oxaloacetate. L-Aspartate + 2-Oxoglutarate <=> Oxaloacetate + L-Glutamate (R00355, EC 2.6.1.1). Catalysed by aspartate aminotransferase: aspC.
* L-Aspartate => L-Asparagine. ATP + L-Aspartate + L-Glutamine + H2O <=> AMP + Diphosphate + L-Asparagine + L-Glutamate (R00578, EC 6.3.5.4). Catalysed by asparagine synthase (glutamine-hydrolysing): asnB (Pla175_25530).
* L-Glutamate => L-Glutamine. ATP + L-Glutamate + Ammonia <=> ADP + Orthophosphate + L-Glutamine (R00253, EC 6.3.1.2). Catalysed by glutamine synthetase: glnA_1 (Pla175_43900), glnA_2 (Pla175_44590).
* L-Glutamine => L-Glutamate. 2 L-Glutamate + NADP+ <=> L-Glutamine + 2-Oxoglutarate + NADPH + H+ (R00114, EC 1.4.1.13). Catalysed by glutamate synthase (NADPH) large chain: gltB_1 (Pla175_00810); glutamate synthase (NADPH) small chain: gltB_2 (Pla175_00830).
* L-Threonine <=> Glycine. L-Threonine <=> Glycine + Acetaldehyde (R00751, EC 4.1.2.48). Catalysed by threonine aldolase: ltaA (Pla175_18330).
* Glycine <=> L-Serine. 5,10-Methylenetetrahydrofolate + Glycine + H2O <=> Tetrahydrofolate + L-Serine (R00945, EC 2.1.2.1). Catalysed by glycine hydroxymethyltransferase: glyA (Pla175_05110).
* L-Serine => Pyruvate. L-Serine <=> Pyruvate + Ammonia (R00220, EC 4.3.1.17). Catalysed by L-serine dehydratase: sdaA (Pla175_26350).
* (S)-1-Pyrroline-5-carboxylate => L-Proline. L-Proline + NAD+ <=> (S)-1-Pyrroline-5-carboxylate + NADH + H+ (R01248, EC 1.5.1.2). Catalysed by pyrroline-5-carboxylate reductase: proC.
* O-Phospho-L-serine => L-Cysteine. O-Phospho-L-serine + Hydrogen sulfide <=> L-Cysteine + Orthophosphate (R07274, EC 2.5.1.47). Catalysed by cysteine synthase: cysK1.
* L-Histidinol => L-Histidine. L-Histidinol + 2 NAD+ + H2O <=> L-Histidine + 2 NADH + 2 H+ (R01158, EC 1.1.1.23). Catalysed by histidinol dehydrogenase: hisD.
* L-Leucine <=> 4-Methyl-2-oxopentanoate. L-Leucine + 2-Oxoglutarate <=> 4-Methyl-2-oxopentanoate + L-Glutamate (R01090, EC 2.6.1.42). Catalysed by branched-chain amino acid aminotransferase: ilvE.

Modules complete in this genome:
* Lysine biosynthesis, DAP aminotransferase pathway, aspartate => lysine (M00527)
* Valine/isoleucine biosynthesis, pyruvate => valine / 2-oxobutanoate => isoleucine (M00019)
* Cysteine biosynthesis, serine => cysteine (M00021)
* Shikimate pathway, phosphoenolpyruvate + erythrose-4P => chorismate (M00022)
* Tryptophan biosynthesis, chorismate => tryptophan (M00023)
* Histidine biosynthesis, PRPP => histidine (M00026)
* Ornithine biosynthesis, glutamate => ornithine (M00028)
* Citrate cycle, first carbon oxidation, oxaloacetate => 2-oxoglutarate (M00010)
* Glycolysis, core module involving three-carbon compounds (M00002)
* PRPP biosynthesis, ribose-5P => PRPP (M00005)
* Pentose phosphate pathway, non-oxidative phase, fructose-6P => ribose-5P (M00007)
* Proline biosynthesis, glutamate => proline (M00015)
* Leucine biosynthesis, 2-oxoisovalerate => 2-oxoisocaproate (M00432)
* Arginine biosynthesis, ornithine => arginine (M00844)
